A KEGG organism pathway
Organism: Acetobacter pasteurianus IFO 3283-01 (Prokaryotes > Bacteria > Alphaproteobacteria > Acetobacter)
Projected from a reference pathway through KEGG orthologs, so not all of it need apply to this organism.

Reactions
- 2-Chloroethanol => Chloroacetaldehyde. 2-Chloroethanol + 2 Ferricytochrome c <=> Chloroacetaldehyde + 2 Ferrocytochrome c + 2 H+ (R05285, EC 1.1.2.8). Catalysed by alcohol dehydrogenase (cytochrome c): APA01_22100.
- Chloroacetaldehyde => Chloroacetic acid. Chloroacetaldehyde + NAD+ + H2O <=> Chloroacetic acid + NADH + H+ (R05286, EC 1.2.1.3). Catalysed by aldehyde dehydrogenase (NAD+): APA01_20430.
- trans-3-Chloro-2-propene-1-ol => trans-3-Chloroallyl aldehyde. trans-3-Chloro-2-propene-1-ol + NAD+ <=> trans-3-Chloroallyl aldehyde + NADH + H+ (R05233, EC 1.1.1.1). Catalysed by S-(hydroxymethyl)glutathione dehydrogenase / alcohol dehydrogenase: APA01_12700; alcohol dehydrogenase, propanol-preferring: APA01_00250, APA01_08590.
- trans-3-Chloroallyl aldehyde => trans-3-Chloroacrylic acid. trans-3-Chloroallyl aldehyde + H2O <=> trans-3-Chloroacrylic acid + 2 H+ (R05237, EC 1.2.1.3). Catalysed by aldehyde dehydrogenase (NAD+): APA01_20430.
- cis-3-Chloro-2-propene-1-ol => cis-3-Chloroallyl aldehyde. cis-3-Chloro-2-propene-1-ol + NAD+ <=> cis-3-Chloroallyl aldehyde + NADH + H+ (R05234, EC 1.1.1.1). Catalysed by S-(hydroxymethyl)glutathione dehydrogenase / alcohol dehydrogenase: APA01_12700; alcohol dehydrogenase, propanol-preferring: APA01_00250, APA01_08590.
- cis-3-Chloroallyl aldehyde => cis-3-Chloroacrylic acid. cis-3-Chloroallyl aldehyde + H2O <=> cis-3-Chloroacrylic acid + 2 H+ (R05238, EC 1.2.1.3). Catalysed by aldehyde dehydrogenase (NAD+): APA01_20430.

Name of this pathway: Chloroalkane and chloroalkene degradation - Acetobacter pasteurianus IFO 3283-01
KEGG pathway apt00625
Class: Metabolism > Xenobiotics biodegradation and metabolism
